SRR22360817_bin.7 (ParkinsonLab/Chicken_microbiome): UDP-N-acetylmuramoyl-pentapeptide biosynthesis II (lysine-containing)
Organism: an organism or community that the file does not name
4 reactions and 5 genes.

- L-Glutamate <-> D-Glutamate in the cytosol. glutamate racemase (EC 5.1.1.3), encoded by k141_101254_1542_796.
- UDP-N-acetylglucosamine + Phosphoenolpyruvate -> Phosphate + UDP-N-acetylglucosamine enolpyruvate in the cytosol. Phosphoenolpyruvate:UDP-N-acetyl-D-glucosamine 1-carboxyvinyl-transferase (EC 2.5.1.7), encoded by k141_189954_989_3 or k141_87834_1812_823.
- ATP + 2 D-Alanine -> H+ + ADP + Phosphate + Ala-Ala in the cytosol. D-AlanineD-Alanine ligase (ADP-forming) (EC 6.3.2.4), encoded by k141_106708_1358_2401.
- ATP + L-Alanine + UDP-MurNAc -> H+ + ADP + Phosphate + UDP-N-acetylmuramoyl-L-alanine in the cytosol. UDP-N-acetylmuramate:L-alanine ligase (ADP-forming) (EC 6.3.2.8), encoded by k141_214076_1_1167.